Alanine and Aspartate Metabolism in Escherichia coli (genome 562.17622)
Subsystem of BiGGr 562_17622, a genome-scale metabolic model of Escherichia coli (genome 562.17622). It holds 8 reactions and 12 genes.
The model file names no subsystems; reactions are grouped by the subsystem or pathway that their identifiers have in BiGG, VMH, KEGG or MetaCyc, so a group may be only a fragment of its pathway.

1. alanine racemase (ALAR), EC 5.1.1.1
   L-alanine <-> D-alanine  (cytosol)
   Genes: EPDCJKAB_02674 or EPDCJKAB_04363

2. L-alanine transaminase (ALATA_L), EC 2.6.1.2
   2-oxoglutarate(2-) + L-alanine <-> L-glutamate(1-) + pyruvate  (cytosol)
   Genes: EPDCJKAB_01489 or EPDCJKAB_01407

3. aspartate transaminase (ASPTA), EC 2.6.1.1
   2-oxoglutarate(2-) + L-aspartate(1-) <-> L-glutamate(1-) + oxaloacetate(2-)  (cytosol)
   Genes: EPDCJKAB_02945 or EPDCJKAB_04360

4. L-asparaginase (ASNNpp), EC 3.5.1.1, 3.5.1.38, 3.5.5.4
   L-asparagine + H2O -> L-aspartate(1-) + ammonium  (periplasm)
   Genes: EPDCJKAB_00872

5. L-aspartase (ASPT), EC 4.3.1.1
   L-aspartate(1-) -> fumarate(2-) + ammonium  (cytosol)
   Genes: EPDCJKAB_04240

6. L-asparaginase (ASNN), EC 3.5.1.1, 3.5.1.38, 3.5.5.4
   L-asparagine + H2O -> L-aspartate(1-) + ammonium  (cytosol)
   Genes: EPDCJKAB_02104 or EPDCJKAB_03097

7. asparagine synthetase (ASNS2), EC 6.3.1.1, 6.3.5.4
   L-aspartate(1-) + ATP(4-) + ammonium -> adenosine 5'-monophosphate(2-) + L-asparagine + hydron + diphosphate(3-)  (cytosol)
   Genes: EPDCJKAB_04701 or EPDCJKAB_03256

8. asparagine synthase (glutamine-hydrolysing) (ASNS1), EC 6.3.5.4
   L-aspartate(1-) + ATP(4-) + L-glutamine + H2O -> adenosine 5'-monophosphate(2-) + L-asparagine + L-glutamate(1-) + hydron + diphosphate(3-)  (cytosol)
   Genes: EPDCJKAB_03256

Genes: EPDCJKAB_02674, EPDCJKAB_04363, EPDCJKAB_01489, EPDCJKAB_01407, EPDCJKAB_02945, EPDCJKAB_04360, EPDCJKAB_04240, EPDCJKAB_02104, EPDCJKAB_03097, EPDCJKAB_04701, EPDCJKAB_03256, EPDCJKAB_00872